A KEGG organism pathway
Organism: Gloeocapsa sp. PCC 7428 (Prokaryotes > Bacteria > Cyanobacteriota > Gloeocapsa)
Derived from the reference map by orthology, which does not show that the pathway is active here.

## Reaction sequence 1
1. Sulfate => Adenylyl sulfate. ATP + Sulfate <=> Diphosphate + Adenylyl sulfate (R00529, EC 2.7.7.4). Catalysed by sulfate adenylyltransferase: Glo7428_3500.
2. Adenylyl sulfate => 3'-Phosphoadenylyl sulfate. ATP + Adenylyl sulfate <=> ADP + 3'-Phosphoadenylyl sulfate (R00509, EC 2.7.1.25). Catalysed by adenylylsulfate kinase: Glo7428_0205, Glo7428_1634, Glo7428_4026.
3. 3'-Phosphoadenylyl sulfate => Sulfite. Thioredoxin + 3'-Phosphoadenylyl sulfate <=> Thioredoxin disulfide + Sulfite + Adenosine 3',5'-bisphosphate (R02021, EC 1.8.4.8). Catalysed by phosphoadenosine phosphosulfate reductase: Glo7428_2845, Glo7428_4018.
4. Sulfite => Hydrogen sulfide. Hydrogen sulfide + 6 Oxidized ferredoxin + 3 H2O <=> Sulfite + 6 Reduced ferredoxin + 6 H+ (R00859, EC 1.8.7.1). Catalysed by sulfite reductase (ferredoxin): Glo7428_1984.

## Further reactions
- Hydrogen sulfide => L-Cysteine. O-Acetyl-L-serine + Hydrogen sulfide <=> L-Cysteine + Acetate (R00897, EC 2.5.1.47). Catalysed by cysteine synthase: Glo7428_0994, Glo7428_3786.

This pathway is Sulfur cycle - Gloeocapsa sp. PCC 7428.
KEGG pathway glp01320
Class: Pathway map

## Modules complete in this genome
- Cysteine biosynthesis, serine => cysteine (M00021)
- Assimilatory sulfate reduction, sulfate => H2S (M00176)
